# Cardiolipin Biosynthesis CL(10:0/i-13:0/i-15:0/20:0) (SMP0180919, PW182611)

Organism: Homo sapiens
Category: Metabolic

## Description
Cardiolipin (CL) is an important component of the inner mitochondrial membrane where it constitutes about 20% of the total lipid composition. It is essential for the optimal function of numerous enzymes that are involved in mitochondrial energy metabolism (Wikipedia). Cardiolipin biosynthesis occurs mainly in the mitochondria, but there also exists an alternative synthesis route for CDP-diacylglycerol that takes place in the endoplasmic reticulum. This second route may supplement this pathway. All membrane-localized enzymes are coloured dark green in the image. First, dihydroxyacetone phosphate (or glycerone phosphate) from glycolysis is used by the cytosolic enzyme glycerol-3-phosphate dehydrogenase [NAD(+)] to synthesize sn-glycerol 3-phosphate. Second, the mitochondrial outer membrane enzyme glycerol-3-phosphate acyltransferase esterifies an acyl-group to the sn-1 position of sn-glycerol 3-phosphate to form 1-acyl-sn-glycerol 3-phosphate (lysophosphatidic acid or LPA). Third, the enzyme 1-acyl-sn-glycerol-3-phosphate acyltransferase converts LPA into phosphatidic acid (PA or 1,2-diacyl-sn-glycerol 3-phosphate) by esterifying an acyl-group to the sn-2 position of the glycerol backbone. PA is then transferred to the inner mitochondrial membrane to continue cardiolipin synthesis. Fourth, magnesium-dependent phosphatidate cytidylyltransferase catalyzes the conversion of PA into CDP-diacylglycerol. Fifth, CDP-diacylglycerol--glycerol-3-phosphate 3-phosphatidyltransferase synthesizes phosphatidylglycerophosphate (PGP). Sixth, phosphatidylglycerophosphatase and protein-tyrosine phosphatase dephosphorylates PGP to form phosphatidylglycerol (PG). Last, cardiolipin synthase catalyzes the synthesis of cardiolipin by transferring a phosphatidyl group from a second CDP-diacylglycerol to PG. It requires a divalent metal cation cofactor.

## Reactions among these elements
1. Dihydroxyacetone phosphate + NADH => Glycerol 3-phosphate + NAD; catalyst: Glycerol-3-phosphate dehydrogenase [NAD(+)], cytoplasmic (GPD1)
2. Decanoyl-CoA + Glycerol 3-phosphate => Coenzyme A + LysoPA(10:0/0:0); catalyst: Glycerol-3-phosphate acyltransferase (GPAM), glycerol-3-phosphate acyltransferase
3. LysoPA(10:0/0:0) + Isotridecanoyl-CoA => Coenzyme A + PA(10:0/i-13:0); catalyst: 1-Acyl-sn-glycerol-3-phosphate acyltransferase epsilon

## Proteins
Glycerol-3-phosphate dehydrogenase [NAD(+)], cytoplasmic (GPD1, P21695); 1-Acyl-sn-glycerol-3-phosphate acyltransferase epsilon (AGPAT5, Q9NUQ2); Phosphatidate cytidylyltransferase 2 (CDS2, O95674); CDP-diacylglycerol--glycerol-3-phosphate 3-phosphatidyltransferase, mitochondrial (PGS1, Q32NB8); Phosphatidylglycerophosphatase and protein-tyrosine phosphatase 1 (PTPMT1, Q8WUK0); Cardiolipin synthase (CRLS1, Q9UJA2); Glycerol-3-phosphate acyltransferase

## Genes in the diagram
GPAM

## Metabolites
Coenzyme A; Cytidine monophosphate; Cytidine triphosphate; Decanoyl-CoA; Dihydroxyacetone phosphate; Glycerol 3-phosphate; Hydrogen Ion; Isotridecanoyl-CoA; LysoPA(10:0/0:0); NAD; NADH; PA(10:0/i-13:0); PG(16:0/16:0); Phosphate; Pyrophosphate; Water

## References
PMID 16678169, PMID 21173190, PMID 22409430, PMID 18238778, PMID 24549054, PMID 7772607, PMID 14702039, PMID 17974005